AGORA2 Enterococcus faecium E2369: Glycine, serine, alanine, and threonine metabolism
Organism: Enterococcus faecium E2369
8 reactions and 8 genes.

reaction | equation | compartment | EC | gene rule | PMID
aspartate-semialdehyde dehydrogenase | L-Aspartate 4-semialdehyde + NADP+ + phosphate ⇌ 4-Phospho-L-aspartate + H+ + NADPH | cytosol | 1.2.1.11 | 1138932.3.1672_2.peg | -
aspartate kinase | L-aspartate + ATP ⇌ 4-Phospho-L-aspartate + ADP | cytosol | 2.7.2.4 | 1138932.3.1673.peg | -
glycine cleavage complex | S-Aminomethyldihydrolipoylprotein + 5,6,7,8-Tetrahydrofolate → Dihydrolipolprotein + 5,10-Methylenetetrahydrofolate + Ammonium | cytosol | 2.1.2.10 | unknown gene and OM5_RS14345 | -
glycine-cleavage complex | Dihydrolipolprotein + NAD+ → H+ + Lipoylprotein + NADH | cytosol | 1.8.1.4 | (unknown gene and OM5_RS14345) or (unknown gene and OM5_RS14345 and unknown gene) | -
Glycine Hydroxymethyltransferase, Reversible | L-serine + 5,6,7,8-Tetrahydrofolate ⇌ Glycine + H2O + 5,10-Methylenetetrahydrofolate | cytosol | 2.1.2.1 | 1138932.3.2000.peg | -
glycine C-acetyltransferase | Acetyl-CoA + Glycine ⇌ L-2-amino-3-oxobutanoic acid + CoA | cytosol | 2.3.1.29 | 1138932.3.894_4.peg | -
3-Phospho-D-glycerateNAD+ 2-oxidoreductase | 3-Phospho-D-glycerate + NAD+ ⇌ 3-phosphonatooxypyruvate(3-) + H+ + NADH | cytosol | 1.1.1.95 | 1138932.3.1612.peg or 1138932.3.2040.peg | -
L-threonine dehydrogenase | NAD+ + L-threonine → L-2-amino-3-oxobutanoic acid + H+ + NADH | cytosol | 1.1.1.103 | 1138932.3.895.peg | -